One subsystem of The Consensus Genome-Scale Metabolic Model of Yeast (SystemsBioinformatics/pub-data), a genome-scale metabolic model of Saccharomyces cerevisiae S288C: 18 reactions and 46 genes.

- ADP + GTP + H+ -> P1-(5'-adenosyl),P4-(5'-guanosyl) tetraphosphate + phosphate in the cytoplasm. ATP adenylyltransferase (EC 2.7.7.5, 2.7.7.53), encoded by APA1 [YCL050C].
- GDP + GTP + H+ -> P(1),P(4)-bis(5'-guanosyl) tetraphosphate + phosphate in the cytoplasm. ATP adenylyltransferase (EC 2.7.7.5, 2.7.7.53), encoded by APA1 [YCL050C].
- methanethiol + O-acetyl-L-homoserine -> acetate + H+ + L-methionine in the cytoplasm. O-acetylhomoserine (thiol)-lyase (EC 2.5.1.47, 2.5.1.49), encoded by MET17 [YLR303W].
- ATP + H+ + sulphate -> 5'-adenylyl sulfate + diphosphate in the cytoplasm. sulfate adenylyltransferase (EC 2.7.7.4), encoded by MET3 [YJR010W].
- 5'-adenylyl sulfate + ATP -> 3'-phospho-5'-adenylyl sulfate + ADP + H+ in the cytoplasm. adenylyl-sulfate kinase (EC 2.7.1.25), encoded by MET14 [YKL001C].
- 3'-phospho-5'-adenylyl sulfate + TRX1 -> adenosine 3',5'-bismonophosphate + H+ + sulphite + TRX1 disulphide in the cytoplasm. phosphoadenylyl-sulfate reductase (thioredoxin) (EC 1.8.4.8), encoded by (TRX2 [YGR209C] and MET16 [YPR167C]) or (TRX1 [YLR043C] and MET16 [YPR167C]). NOTES: model.S(601,680) curated (PR #222)
- adenosine 3',5'-bismonophosphate + H2O -> AMP + phosphate in the cytoplasm. 3',5'-bisphosphate nucleotidase (EC 3.1.3.7), encoded by MET22 [YOL064C].
- 4 H+ + 3 NADPH + sulphite -> 3 H2O + hydrogen sulfide + 3 NADP(+) in the cytoplasm. sulfite reductase (NADPH2) (EC 1.8.1.2), encoded by MET10 [YFR030W] and MET5 [YJR137C]. NOTES: model.S(601,786) curated (PR #222)
- hydrogen sulfide + O-acetyl-L-serine -> acetate + L-cysteine in the cytoplasm. cysteine synthase (EC 2.5.1.47, 2.5.1.49), encoded by MET17 [YLR303W]. NOTES: model.S(601,277) curated (PR #222)
- L-cysteine + O-acetyl-L-homoserine -> acetate + H+ + L-cystathionine in the cytoplasm. cystathionine gamma-synthase (EC 2.5.1.48), encoded by STR2 [YJR130C].
- hydrogen sulfide + O-acetyl-L-homoserine -> acetate + L-homocysteine in the cytoplasm. O-acetylhomoserine (thiol)-lyase (EC 2.5.1.47, 2.5.1.49), encoded by MET17 [YLR303W]. NOTES: model.S(601,655) curated (PR #222)
- ADP + H+ + sulphate -> 5'-adenylyl sulfate + phosphate in the cytoplasm. sulfate adenylyltransferase (ADP) (EC 2.7.7.5, 2.7.7.53), encoded by APA1 [YCL050C].
- (R)-lactate [cytoplasm] + 2 ferricytochrome c [mitochondrion] -> 2 ferrocytochrome c [mitochondrion] + pyruvate [cytoplasm]. (R)-lactate:ferricytochrome-c 2-oxidoreductase (EC 1.1.2.4, 1.1.99.-), encoded by (DLD1 [YDL174C] and CYC7 [YEL039C]) or (DLD1 [YDL174C] and CYC1 [YJR048W]) or (CYC7 [YEL039C] and DLD3 [YEL071W]) or (DLD3 [YEL071W] and CYC1 [YJR048W]). NOTES: MetaNetX ID curated (PR #220)
- 2 ferrocytochrome c + hydrogen peroxide -> 2 ferricytochrome c + 2 H2O in the mitochondrion. ferrocytochrome-c:hydrogen-peroxide oxidoreductase (EC 1.11.1.5), encoded by (CYC7 [YEL039C] and CCP1 [YKR066C]) or (CYC1 [YJR048W] and CCP1 [YKR066C]). NOTES: MetaNetX ID curated (PR #220)
- (R)-lactate + 2 ferricytochrome c -> 2 ferrocytochrome c + pyruvate in the mitochondrion. (R)-lactate:ferricytochrome-c 2-oxidoreductase (EC 1.1.2.4, 1.1.99.-), encoded by (DLD2 [YDL178W] and CYC7 [YEL039C]) or (DLD2 [YDL178W] and CYC1 [YJR048W]). NOTES: MetaNetX ID curated (PR #220)
- ferrocytochrome c [mitochondrion] + 1.266 H+ [mitochondrion] + 0.25 oxygen [mitochondrion] -> ferricytochrome c [mitochondrion] + 0.633 H+ [cytoplasm] + 0.5 H2O [mitochondrion]. ferrocytochrome-c:oxygen oxidoreductase (EC 1.9.3.1), encoded by (COX1 [Q0045] and COX2 [Q0250] and COX3 [Q0275] and COX9 [YDL067C] and CYC7 [YEL039C] and COX4 [YGL187C] and COX13 [YGL191W] and COX6 [YHR051W] and COX5B [YIL111W] and COX12 [YLR038C] and COX8 [YLR395C] and COX7 [YMR256C]) or (COX1 [Q0045] and COX2 [Q0250] and COX3 [Q0275] and COX9 [YDL067C] and CYC7 [YEL039C] and COX4 [YGL187C] and COX13 [YGL191W] and COX6 [YHR051W] and COX12 [YLR038C] and COX8 [YLR395C] and COX7 [YMR256C] and COX5A [YNL052W]) or (COX1 [Q0045] and COX2 [Q0250] and COX3 [Q0275] and COX9 [YDL067C] and COX4 [YGL187C] and COX13 [YGL191W] and COX6 [YHR051W] and COX5B [YIL111W] and CYC1 [YJR048W] and COX12 [YLR038C] and COX8 [YLR395C] and COX7 [YMR256C]) or (COX1 [Q0045] and COX2 [Q0250] and COX3 [Q0275] and COX9 [YDL067C] and COX4 [YGL187C] and COX13 [YGL191W] and COX6 [YHR051W] and CYC1 [YJR048W] and COX12 [YLR038C] and COX8 [YLR395C] and COX7 [YMR256C] and COX5A [YNL052W]) or (COX1 [Q0045] and COX2 [Q0250] and COX3 [Q0275] and COX9 [YDL067C] and COX23 [YHR116W] and COX20 [YDR231C] and COX18 [YGR062C] and COX16 [YJL003W] and COX11 [YPL132W] and COX19 [YLL018C-A]). NOTES: MetaNetX ID curated (PR #220)
- (S)-lactate [cytoplasm] + 2 ferricytochrome c [mitochondrion] -> 2 ferrocytochrome c [mitochondrion] + pyruvate [cytoplasm]. (S)-lactate:ferricytochrome-c 2-oxidoreductase (EC 1.1.2.3), encoded by (CYC7 [YEL039C] and CYB2 [YML054C]) or (CYC1 [YJR048W] and CYB2 [YML054C]). NOTES: MetaNetX ID curated (PR #220)
- 2 ferricytochrome c [mitochondrion] + 1.266 H+ [mitochondrion] + ubiquinol-6 [mitochondrion] -> 2 ferrocytochrome c [mitochondrion] + 2.532 H+ [cytoplasm] + ubiquinone-6 [mitochondrion]. ubiquinol:ferricytochrome c reductase (EC 1.10.2.2), encoded by (COB [Q0105] and COR1 [YBL045C] and QCR7 [YDR529C] and RIP1 [YEL024W] and CYC7 [YEL039C] and QCR6 [YFR033C] and QCR9 [YGR183C] and QCR10 [YHR001W-A] and QCR8 [YJL166W] and CYT1 [YOR065W] and QCR2 [YPR191W]) or (COB [Q0105] and COR1 [YBL045C] and QCR7 [YDR529C] and RIP1 [YEL024W] and QCR6 [YFR033C] and QCR9 [YGR183C] and QCR10 [YHR001W-A] and QCR8 [YJL166W] and CYC1 [YJR048W] and CYT1 [YOR065W] and QCR2 [YPR191W]).

Genes: DLD1, CYC7, CYC1, DLD3, DLD2, CYB2, MET22, MET14, APA1, STR2, MET17, CCP1, COX1, COX2, COX3, COX9, COX4, COX13, COX6, COX5B, COX12, COX8, COX7, COX5A, COX23, COX20, COX18, COX16, COX11, COX19, COB, COR1, QCR7, RIP1, QCR6, QCR9, QCR10, QCR8, CYT1, QCR2, TRX2, MET16, TRX1, MET3, MET10, MET5

Subsystem: Sulfur metabolism